A KEGG organism pathway
Organism: Pedobacter cryoconitis (Prokaryotes > Bacteria > Bacteroidota > Pedobacter) (part 1 of 2)
Projected from a reference pathway through KEGG orthologs, so not all of it need apply to this organism.

Reaction sequence 1:
1) Pyruvate <=> (S)-2-Acetolactate. (S)-2-Acetolactate + CO2 <=> 2 Pyruvate (R00226, EC 2.2.1.6). Catalysed by acetolactate synthase I/II/III large subunit: AY601_5012; acetolactate synthase I/III small subunit: AY601_5011.
2) (S)-2-Acetolactate <=> 3-Hydroxy-3-methyl-2-oxobutanoic acid (R05071, EC 1.1.1.86). Catalysed by ketol-acid reductoisomerase: AY601_5010.
3) 3-Hydroxy-3-methyl-2-oxobutanoic acid <=> (R)-2,3-Dihydroxy-3-methylbutanoate. (R)-2,3-Dihydroxy-3-methylbutanoate + NADP+ <=> 3-Hydroxy-3-methyl-2-oxobutanoic acid + NADPH + H+ (R04440, EC 1.1.1.86). Catalysed by ketol-acid reductoisomerase: AY601_5010.
  Alternative to steps 2-3: (S)-2-Acetolactate => (R)-2,3-Dihydroxy-3-methylbutanoate. (R)-2,3-Dihydroxy-3-methylbutanoate + NADP+ <=> (S)-2-Acetolactate + NADPH + H+ (R04439, EC 1.1.1.86). Catalysed by ketol-acid reductoisomerase: AY601_5010.
4) (R)-2,3-Dihydroxy-3-methylbutanoate <=> 3-Methyl-2-oxobutanoic acid. (R)-2,3-Dihydroxy-3-methylbutanoate <=> 3-Methyl-2-oxobutanoic acid + H2O (R04441, EC 4.2.1.9). Catalysed by dihydroxy-acid dehydratase: AY601_5013.
5) 3-Methyl-2-oxobutanoic acid <=> L-Valine. L-Valine + 2-Oxoglutarate <=> 3-Methyl-2-oxobutanoic acid + L-Glutamate (R01214, EC 2.6.1.42). Catalysed by branched-chain amino acid aminotransferase: AY601_3267, AY601_3872, AY601_5014.
6) New starting compound: 2-Oxobutanoate <=> (S)-2-Aceto-2-hydroxybutanoate. Pyruvate + 2-Oxobutanoate <=> (S)-2-Aceto-2-hydroxybutanoate + CO2 (R08648, EC 2.2.1.6). Catalysed by acetolactate synthase I/II/III large subunit: AY601_5012; acetolactate synthase I/III small subunit: AY601_5011.
7) (S)-2-Aceto-2-hydroxybutanoate <=> (R)-3-Hydroxy-3-methyl-2-oxopentanoate (R05069, EC 1.1.1.86). Catalysed by ketol-acid reductoisomerase: AY601_5010.
8) (R)-3-Hydroxy-3-methyl-2-oxopentanoate <=> (R)-2,3-Dihydroxy-3-methylpentanoate. (R)-2,3-Dihydroxy-3-methylpentanoate + NADP+ <=> (R)-3-Hydroxy-3-methyl-2-oxopentanoate + NADPH + H+ (R05068, EC 1.1.1.86). Catalysed by ketol-acid reductoisomerase: AY601_5010.
9) (R)-2,3-Dihydroxy-3-methylpentanoate <=> (S)-3-Methyl-2-oxopentanoic acid. (R)-2,3-Dihydroxy-3-methylpentanoate <=> (S)-3-Methyl-2-oxopentanoic acid + H2O (R05070, EC 4.2.1.9). Catalysed by dihydroxy-acid dehydratase: AY601_5013.
10) (S)-3-Methyl-2-oxopentanoic acid <=> L-Isoleucine. L-Isoleucine + 2-Oxoglutarate <=> (S)-3-Methyl-2-oxopentanoic acid + L-Glutamate (R02199, EC 2.6.1.42). Catalysed by branched-chain amino acid aminotransferase: AY601_3267, AY601_3872, AY601_5014.

Reaction sequence 2:
1) 5-Phospho-alpha-D-ribose 1-diphosphate <=> 1-(5-Phospho-D-ribosyl)-ATP. 1-(5-Phospho-D-ribosyl)-ATP + Diphosphate <=> ATP + 5-Phospho-alpha-D-ribose 1-diphosphate (R01071, EC 2.4.2.17). Catalysed by ATP phosphoribosyltransferase: AY601_0127.
2) 1-(5-Phospho-D-ribosyl)-ATP <=> Phosphoribosyl-AMP. 1-(5-Phospho-D-ribosyl)-ATP + H2O <=> Phosphoribosyl-AMP + Diphosphate (R04035, EC 3.6.1.31). Catalysed by phosphoribosyl-AMP cyclohydrolase / phosphoribosyl-ATP pyrophosphohydrolase: AY601_0120.
3) Phosphoribosyl-AMP <=> 5-(5-Phospho-D-ribosylaminoformimino)-1-(5-phosphoribosyl)-imidazole-4-carboxamide. Phosphoribosyl-AMP + H2O <=> 5-(5-Phospho-D-ribosylaminoformimino)-1-(5-phosphoribosyl)-imidazole-4-carboxamide (R04037, EC 3.5.4.19). Catalysed by phosphoribosyl-AMP cyclohydrolase / phosphoribosyl-ATP pyrophosphohydrolase: AY601_0120.
4) 5-(5-Phospho-D-ribosylaminoformimino)-1-(5-phosphoribosyl)-imidazole-4-carboxamide <=> N-(5'-Phospho-D-1'-ribulosylformimino)-5-amino-1-(5''-phospho-D-ribosyl)-4-imidazolecarboxamide (R04640, EC 5.3.1.16). Catalysed by phosphoribosylformimino-5-aminoimidazole carboxamide ribotide isomerase: AY601_0122.
5) N-(5'-Phospho-D-1'-ribulosylformimino)-5-amino-1-(5''-phospho-D-ribosyl)-4-imidazolecarboxamide <=> D-erythro-1-(Imidazol-4-yl)glycerol 3-phosphate. N-(5'-Phospho-D-1'-ribulosylformimino)-5-amino-1-(5''-phospho-D-ribosyl)-4-imidazolecarboxamide + L-Glutamine <=> D-erythro-1-(Imidazol-4-yl)glycerol 3-phosphate + 1-(5'-Phosphoribosyl)-5-amino-4-imidazolecarboxamide + L-Glutamate (R04558, EC 4.3.2.10). Catalysed by imidazole glycerol-phosphate synthase subunit HisF: AY601_0121; imidazole glycerol-phosphate synthase subunit HisH: AY601_0123.
6) D-erythro-1-(Imidazol-4-yl)glycerol 3-phosphate <=> 3-(Imidazol-4-yl)-2-oxopropyl phosphate. D-erythro-1-(Imidazol-4-yl)glycerol 3-phosphate <=> 3-(Imidazol-4-yl)-2-oxopropyl phosphate + H2O (R03457, EC 4.2.1.19). Catalysed by imidazoleglycerol-phosphate dehydratase / histidinol-phosphatase: AY601_0124.
7) 3-(Imidazol-4-yl)-2-oxopropyl phosphate <=> L-Histidinol phosphate. L-Histidinol phosphate + 2-Oxoglutarate <=> 3-(Imidazol-4-yl)-2-oxopropyl phosphate + L-Glutamate (R03243, EC 2.6.1.9). Catalysed by histidinol-phosphate aminotransferase: AY601_0125.
8) L-Histidinol phosphate <=> L-Histidinol. L-Histidinol phosphate + H2O <=> L-Histidinol + Orthophosphate (R03013, EC 3.1.3.15). Catalysed by imidazoleglycerol-phosphate dehydratase / histidinol-phosphatase: AY601_0124.
9) L-Histidinol <=> L-Histidinal. L-Histidinol + NAD+ <=> L-Histidinal + NADH + H+ (R03012, EC 1.1.1.23). Catalysed by histidinol dehydrogenase: AY601_0126.
10) L-Histidinal <=> L-Histidine. L-Histidinal + H2O + NAD+ <=> L-Histidine + NADH + H+ (R01163, EC 1.1.1.23). Catalysed by histidinol dehydrogenase: AY601_0126.

Reaction sequence 3:
1) L-Glutamate <=> L-Glutamyl-tRNA(Glu). tRNA(Glu) + L-Glutamate + ATP <=> L-Glutamyl-tRNA(Glu) + Diphosphate + AMP (R05578, EC 6.1.1.17). Catalysed by glutamyl-tRNA synthetase: AY601_4262.
2) L-Glutamyl-tRNA(Glu) <=> (S)-4-Amino-5-oxopentanoate. L-Glutamyl-tRNA(Glu) + NADPH + H+ <=> (S)-4-Amino-5-oxopentanoate + tRNA(Glu) + NADP+ (R04109, EC 1.2.1.70). Catalysed by glutamyl-tRNA reductase: AY601_4988.
3) (S)-4-Amino-5-oxopentanoate <=> 5-Aminolevulinate. 5-Aminolevulinate <=> (S)-4-Amino-5-oxopentanoate (R02272, EC 5.4.3.8). Catalysed by glutamate-1-semialdehyde 2,1-aminomutase: AY601_4991.
4) 5-Aminolevulinate <=> Porphobilinogen. 2 5-Aminolevulinate <=> Porphobilinogen + 2 H2O (R00036, EC 4.2.1.24). Catalysed by porphobilinogen synthase: AY601_4990.
5) Porphobilinogen <=> Hydroxymethylbilane. 4 Porphobilinogen + H2O <=> Hydroxymethylbilane + 4 Ammonia (R00084, EC 2.5.1.61). Catalysed by hydroxymethylbilane synthase: AY601_4989.
6) Hydroxymethylbilane <=> Uroporphyrinogen III. Hydroxymethylbilane <=> Uroporphyrinogen III + H2O (R03165, EC 4.2.1.75). Catalysed by uroporphyrinogen-III synthase: AY601_3803.
7) Uroporphyrinogen III <=> Coproporphyrinogen III. Uroporphyrinogen III <=> Coproporphyrinogen III + 4 CO2 (R03197, EC 4.1.1.37). Catalysed by uroporphyrinogen decarboxylase: AY601_4995.
8) Coproporphyrinogen III <=> Protoporphyrinogen IX. Coproporphyrinogen III + Oxygen <=> Protoporphyrinogen IX + 2 CO2 + 2 H2O (R03220, EC 1.3.3.3). Catalysed by coproporphyrinogen III oxidase: AY601_1452. Alternatively: Coproporphyrinogen III + 2 S-Adenosyl-L-methionine <=> Protoporphyrinogen IX + 2 CO2 + 2 L-Methionine + 2 5'-Deoxyadenosine (R06895, EC 1.3.98.3). Catalysed by oxygen-independent coproporphyrinogen III oxidase: AY601_3178.
9) Protoporphyrinogen IX => Protoporphyrin. Protoporphyrinogen IX + 3 Acceptor <=> Protoporphyrin + 3 Reduced acceptor (R12605, EC 1.3.99.-). Catalysed by protoporphyrinogen IX oxidase: AY601_4996.
10) Protoporphyrin <=> Heme. Protoporphyrin + Fe2+ <=> Heme + 2 H+ (R00310, EC 4.98.1.1). Catalysed by protoporphyrin/coproporphyrin ferrochelatase: AY601_5076.

Reaction sequence 4:
1) D-Glyceraldehyde 3-phosphate + Pyruvate <=> 1-Deoxy-D-xylulose 5-phosphate. Pyruvate + D-Glyceraldehyde 3-phosphate <=> 1-Deoxy-D-xylulose 5-phosphate + CO2 (R05636, EC 2.2.1.7). Catalysed by 1-deoxy-D-xylulose-5-phosphate synthase: AY601_4576.
2) 1-Deoxy-D-xylulose 5-phosphate <=> 2-C-Methyl-D-erythritol 4-phosphate. 2-C-Methyl-D-erythritol 4-phosphate + NADP+ <=> 1-Deoxy-D-xylulose 5-phosphate + NADPH + H+ (R05688, EC 1.1.1.267). Catalysed by 1-deoxy-D-xylulose-5-phosphate reductoisomerase: AY601_0137.
3) 2-C-Methyl-D-erythritol 4-phosphate <=> 4-(Cytidine 5'-diphospho)-2-C-methyl-D-erythritol. 2-C-Methyl-D-erythritol 4-phosphate + CTP <=> 4-(Cytidine 5'-diphospho)-2-C-methyl-D-erythritol + Diphosphate (R05633, EC 2.7.7.60). Catalysed by 2-C-methyl-D-erythritol 4-phosphate cytidylyltransferase: AY601_0647.
4) 4-(Cytidine 5'-diphospho)-2-C-methyl-D-erythritol <=> 2-Phospho-4-(cytidine 5'-diphospho)-2-C-methyl-D-erythritol. 4-(Cytidine 5'-diphospho)-2-C-methyl-D-erythritol + ATP <=> 2-Phospho-4-(cytidine 5'-diphospho)-2-C-methyl-D-erythritol + ADP (R05634, EC 2.7.1.148). Catalysed by 4-diphosphocytidyl-2-C-methyl-D-erythritol kinase: AY601_3070.
5) 2-Phospho-4-(cytidine 5'-diphospho)-2-C-methyl-D-erythritol <=> 2-C-Methyl-D-erythritol 2,4-cyclodiphosphate. 2-Phospho-4-(cytidine 5'-diphospho)-2-C-methyl-D-erythritol <=> 2-C-Methyl-D-erythritol 2,4-cyclodiphosphate + CMP (R05637, EC 4.6.1.12). Catalysed by 2-C-methyl-D-erythritol 2,4-cyclodiphosphate synthase: AY601_4466.
6) 2-C-Methyl-D-erythritol 2,4-cyclodiphosphate <=> 1-Hydroxy-2-methyl-2-butenyl 4-diphosphate. 2-C-Methyl-D-erythritol 2,4-cyclodiphosphate + 2 Reduced ferredoxin <=> 1-Hydroxy-2-methyl-2-butenyl 4-diphosphate + H2O + 2 Oxidized ferredoxin (R08689, EC 1.17.7.1). Catalysed by (E)-4-hydroxy-3-methylbut-2-enyl-diphosphate synthase: AY601_4986. Alternatively: 1-Hydroxy-2-methyl-2-butenyl 4-diphosphate + H2O + Oxidized flavodoxin <=> 2-C-Methyl-D-erythritol 2,4-cyclodiphosphate + Reduced flavodoxin (R10859, EC 1.17.7.3). Catalysed by (E)-4-hydroxy-3-methylbut-2-enyl-diphosphate synthase: AY601_4986.
7) 1-Hydroxy-2-methyl-2-butenyl 4-diphosphate <=> Isopentenyl diphosphate. 1-Hydroxy-2-methyl-2-butenyl 4-diphosphate + 2 Reduced ferredoxin + 2 H+ <=> Isopentenyl diphosphate + 2 Oxidized ferredoxin + H2O (R05884, EC 1.17.7.4). Catalysed by 4-hydroxy-3-methylbut-2-en-1-yl diphosphate reductase: AY601_5075.
8) Isopentenyl diphosphate <=> Dimethylallyl diphosphate (R01123, EC 5.3.3.2). Catalysed by isopentenyl-diphosphate Delta-isomerase: AY601_1639.

Reaction sequence 5 (genes listed for only part of it):
1) GTP <=> 2,5-Diamino-6-(5-phospho-D-ribosylamino)pyrimidin-4(3H)-one. GTP + 4 H2O <=> Formate + 2,5-Diamino-6-(5-phospho-D-ribosylamino)pyrimidin-4(3H)-one + 2 Orthophosphate (R00425, EC 3.5.4.25). Catalysed by 3,4-dihydroxy 2-butanone 4-phosphate synthase / GTP cyclohydrolase II: AY601_4838.
2) 2,5-Diamino-6-(5-phospho-D-ribosylamino)pyrimidin-4(3H)-one <=> 5-Amino-6-(5'-phosphoribosylamino)uracil. 2,5-Diamino-6-(5-phospho-D-ribosylamino)pyrimidin-4(3H)-one + H2O <=> 5-Amino-6-(5'-phosphoribosylamino)uracil + Ammonia (R03459, EC 3.5.4.26). Catalysed by diaminohydroxyphosphoribosylaminopyrimidine deaminase / 5-amino-6-(5-phosphoribosylamino)uracil reductase: AY601_1421.
3) 5-Amino-6-(5'-phosphoribosylamino)uracil <=> 5-Amino-6-(5'-phospho-D-ribitylamino)uracil. 5-Amino-6-(5'-phospho-D-ribitylamino)uracil + NADP+ <=> 5-Amino-6-(5'-phosphoribosylamino)uracil + NADPH + H+ (R03458, EC 1.1.1.193). Catalysed by diaminohydroxyphosphoribosylaminopyrimidine deaminase / 5-amino-6-(5-phosphoribosylamino)uracil reductase: AY601_1421.
4) 5-Amino-6-(5'-phospho-D-ribitylamino)uracil <=> 5-Amino-6-(1-D-ribitylamino)uracil. Reaction R07280. No gene is listed for this step.
5) New starting compound: D-Ribulose 5-phosphate <=> L-3,4-Dihydroxybutan-2-one 4-phosphate. D-Ribulose 5-phosphate <=> L-3,4-Dihydroxybutan-2-one 4-phosphate + Formate (R07281, EC 4.1.99.12). Catalysed by 3,4-dihydroxy 2-butanone 4-phosphate synthase: AY601_3168; 3,4-dihydroxy 2-butanone 4-phosphate synthase / GTP cyclohydrolase II: AY601_4838.
6) 5-Amino-6-(1-D-ribitylamino)uracil + L-3,4-Dihydroxybutan-2-one 4-phosphate <=> 6,7-Dimethyl-8-(D-ribityl)lumazine. 5-Amino-6-(1-D-ribitylamino)uracil + L-3,4-Dihydroxybutan-2-one 4-phosphate <=> 6,7-Dimethyl-8-(D-ribityl)lumazine + 2 H2O + Orthophosphate (R04457, EC 2.5.1.78). Catalysed by 6,7-dimethyl-8-ribityllumazine synthase: AY601_3680.
7) 6,7-Dimethyl-8-(D-ribityl)lumazine <=> Riboflavin. 2 6,7-Dimethyl-8-(D-ribityl)lumazine <=> Riboflavin + 5-Amino-6-(1-D-ribitylamino)uracil (R00066, EC 2.5.1.9). Catalysed by riboflavin synthase: AY601_0059.
8) Riboflavin <=> FMN. ATP + Riboflavin <=> ADP + FMN (R00549, EC 2.7.1.26). Catalysed by riboflavin kinase / FMN adenylyltransferase: AY601_4853.
9) FMN <=> FAD. ATP + FMN <=> Diphosphate + FAD (R00161, EC 2.7.7.2). Catalysed by riboflavin kinase / FMN adenylyltransferase: AY601_4853.

Reaction sequence 6:
1) Chorismate <=> Anthranilate. Chorismate + Ammonia <=> Anthranilate + Pyruvate + H2O (R00985, EC 4.1.3.27). Catalysed by anthranilate synthase component I: AY601_4353; anthranilate synthase component II: AY601_4354. Alternatively: Chorismate + L-Glutamine <=> Anthranilate + Pyruvate + L-Glutamate (R00986, EC 4.1.3.27). Catalysed by anthranilate synthase component I: AY601_4353; anthranilate synthase component II: AY601_4354.
2) Anthranilate <=> N-(5-Phospho-D-ribosyl)anthranilate. N-(5-Phospho-D-ribosyl)anthranilate + Diphosphate <=> Anthranilate + 5-Phospho-alpha-D-ribose 1-diphosphate (R01073, EC 2.4.2.18). Catalysed by anthranilate phosphoribosyltransferase: AY601_0315.
3) N-(5-Phospho-D-ribosyl)anthranilate <=> 1-(2-Carboxyphenylamino)-1-deoxy-D-ribulose 5-phosphate (R03509, EC 5.3.1.24). Catalysed by phosphoribosylanthranilate isomerase: AY601_0316.
4) 1-(2-Carboxyphenylamino)-1-deoxy-D-ribulose 5-phosphate <=> Indoleglycerol phosphate. 1-(2-Carboxyphenylamino)-1-deoxy-D-ribulose 5-phosphate <=> Indoleglycerol phosphate + CO2 + H2O (R03508, EC 4.1.1.48). Catalysed by indole-3-glycerol phosphate synthase: AY601_4355.
5) Indoleglycerol phosphate <=> L-Tryptophan. L-Serine + Indoleglycerol phosphate <=> L-Tryptophan + D-Glyceraldehyde 3-phosphate + H2O (R02722, EC 4.2.1.20). Catalysed by tryptophan synthase alpha chain: AY601_0318; tryptophan synthase beta chain: AY601_0317.

Reaction sequence 7:
1) L-Aspartate <=> 4-Phospho-L-aspartate. ATP + L-Aspartate <=> ADP + 4-Phospho-L-aspartate (R00480, EC 2.7.2.4). Catalysed by aspartate kinase: AY601_0368, AY601_2185, AY601_2269; bifunctional aspartokinase / homoserine dehydrogenase 1: AY601_4632.
2) 4-Phospho-L-aspartate <=> L-Aspartate 4-semialdehyde. L-Aspartate 4-semialdehyde + Orthophosphate + NADP+ <=> 4-Phospho-L-aspartate + NADPH + H+ (R02291, EC 1.2.1.11). Catalysed by aspartate-semialdehyde dehydrogenase: AY601_4779.
3) L-Aspartate 4-semialdehyde <=> L-Homoserine. L-Homoserine + NAD+ <=> L-Aspartate 4-semialdehyde + NADH + H+ (R01773, EC 1.1.1.3). Catalysed by homoserine dehydrogenase: AY601_1033, AY601_1713; bifunctional aspartokinase / homoserine dehydrogenase 1: AY601_4632. Alternatively: L-Homoserine + NADP+ <=> L-Aspartate 4-semialdehyde + NADPH + H+ (R01775, EC 1.1.1.3). Catalysed by homoserine dehydrogenase: AY601_1033, AY601_1713; bifunctional aspartokinase / homoserine dehydrogenase 1: AY601_4632.
4) L-Homoserine <=> O-Phospho-L-homoserine. ATP + L-Homoserine <=> ADP + O-Phospho-L-homoserine (R01771, EC 2.7.1.39). Catalysed by homoserine kinase: AY601_4633.
5) O-Phospho-L-homoserine <=> L-Threonine. O-Phospho-L-homoserine + H2O <=> L-Threonine + Orthophosphate (R01466, EC 4.2.3.1). Catalysed by threonine synthase: AY601_4634.

Reaction sequence 8 (genes listed for only part of it):
1) Geranylgeranyl diphosphate <=> Prephytoene diphosphate. 2 Geranylgeranyl diphosphate <=> Diphosphate + Prephytoene diphosphate (R02065, EC 2.5.1.32). Catalysed by 15-cis-phytoene synthase: AY601_1150, AY601_1637.
2) Prephytoene diphosphate <=> 15-cis-Phytoene. Prephytoene diphosphate <=> Diphosphate + 15-cis-Phytoene (R04218, EC 2.5.1.32). Catalysed by 15-cis-phytoene synthase: AY601_1150, AY601_1637.
3) 15-cis-Phytoene <=> 15,9'-dicis-Phytofluene. Reaction R09653. No gene is listed for this step.
4) 15,9'-dicis-Phytofluene <=> 9,15,9'-tricis-zeta-Carotene. Reaction R09654. No gene is listed for this step.
5) 9,15,9'-tricis-zeta-Carotene <=> 9,9'-dicis-zeta-Carotene. Reaction R09655. No gene is listed for this step.
6) 9,9'-dicis-zeta-Carotene <=> 7,9,9'-tricis-Neurosporene. Reaction R09656. No gene is listed for this step.
7) 7,9,9'-tricis-Neurosporene <=> 7,9,7',9'-tetracis-Lycopene. Reaction R09658. No gene is listed for this step.
8) 7,9,7',9'-tetracis-Lycopene <=> Lycopene. Reaction R07512. No gene is listed for this step.
9) From the product of step 2: 15-cis-Phytoene <=> all-trans-Phytofluene. 15-cis-Phytoene + Acceptor <=> all-trans-Phytofluene + Reduced acceptor (R09692, EC 1.3.99.28, 1.3.99.29, 1.3.99.31). Catalysed by phytoene desaturase: AY601_1636.
10) all-trans-Phytofluene <=> all-trans-zeta-Carotene. all-trans-Phytofluene + Acceptor <=> all-trans-zeta-Carotene + Reduced acceptor (R04787, EC 1.3.99.28, 1.3.99.29, 1.3.99.31). Catalysed by phytoene desaturase: AY601_1636.
11) all-trans-zeta-Carotene <=> all-trans-Neurosporene. all-trans-zeta-Carotene + Reduced acceptor + Oxygen <=> all-trans-Neurosporene + 2 H2O + Acceptor (R04798, EC 1.3.99.26, 1.3.99.28, 1.3.99.31). Catalysed by phytoene desaturase: AY601_1636.
12) all-trans-Neurosporene <=> Lycopene. all-trans-Neurosporene + Reduced acceptor + Oxygen <=> Lycopene + Acceptor + 2 H2O (R04800, EC 1.3.99.26, 1.3.99.31). Catalysed by phytoene desaturase: AY601_1636.

Reaction sequence 9:
1) L-Valine <=> 3-Methyl-2-oxobutanoic acid. Reaction R01214 (AY601_3267, AY601_3872, AY601_5014), as in step 5 of reaction sequence 1.
2) 3-Methyl-2-oxobutanoic acid <=> 2-Dehydropantoate. 5,10-Methylenetetrahydrofolate + 3-Methyl-2-oxobutanoic acid + H2O <=> Tetrahydrofolate + 2-Dehydropantoate (R01226, EC 2.1.2.11). Catalysed by 3-methyl-2-oxobutanoate hydroxymethyltransferase: AY601_3541.
3) 2-Dehydropantoate <=> (R)-Pantoate. (R)-Pantoate + NADP+ <=> 2-Dehydropantoate + NADPH + H+ (R02472, EC 1.1.1.169). Catalysed by 2-dehydropantoate 2-reductase: AY601_1293.
4) New starting compound: L-Aspartate <=> beta-Alanine. L-Aspartate <=> beta-Alanine + CO2 (R00489, EC 4.1.1.11). Catalysed by aspartate 1-decarboxylase: AY601_3987.
5) (R)-Pantoate + beta-Alanine <=> Pantothenate. ATP + (R)-Pantoate + beta-Alanine <=> AMP + Diphosphate + Pantothenate (R02473, EC 6.3.2.1). Catalysed by pantoate--beta-alanine ligase: AY601_3988.

Reaction sequence 10:
1) 3-Methyl-2-oxobutanoic acid + Acetyl-CoA <=> alpha-Isopropylmalate. alpha-Isopropylmalate + CoA <=> Acetyl-CoA + 3-Methyl-2-oxobutanoic acid + H2O (R01213, EC 2.3.3.13). Catalysed by 2-isopropylmalate synthase: AY601_5005.
2) alpha-Isopropylmalate <=> (2R,3S)-3-Isopropylmalate. alpha-Isopropylmalate <=> 2-Isopropylmaleate + H2O (R03968, EC 4.2.1.33). Catalysed by 3-isopropylmalate/(R)-2-methylmalate dehydratase large subunit: AY601_5009; 3-isopropylmalate/(R)-2-methylmalate dehydratase small subunit: AY601_5008. Then: (2R,3S)-3-Isopropylmalate <=> 2-Isopropylmaleate + H2O (R04001, EC 4.2.1.33). Catalysed by 3-isopropylmalate/(R)-2-methylmalate dehydratase large subunit: AY601_5009; 3-isopropylmalate/(R)-2-methylmalate dehydratase small subunit: AY601_5008.
3) (2R,3S)-3-Isopropylmalate => 4-Methyl-2-oxopentanoate. (2R,3S)-3-Isopropylmalate + NAD+ <=> (2S)-2-Isopropyl-3-oxosuccinate + NADH + H+ (R04426, EC 1.1.1.85). Catalysed by 3-isopropylmalate dehydrogenase: AY601_5006. Then: 4-Methyl-2-oxopentanoate + CO2 <=> (2S)-2-Isopropyl-3-oxosuccinate (R01652). Non-enzymatic.

Reaction sequence 11:
1) D-Glucose 1-phosphate <=> dTDP-glucose. dTTP + D-Glucose 1-phosphate <=> Diphosphate + dTDP-glucose (R02328, EC 2.7.7.24). Catalysed by glucose-1-phosphate thymidylyltransferase: AY601_2121, AY601_4513.
2) dTDP-glucose <=> dTDP-4-oxo-6-deoxy-D-glucose. dTDP-glucose <=> dTDP-4-oxo-6-deoxy-D-glucose + H2O (R06513, EC 4.2.1.46). Catalysed by dTDP-glucose 4,6-dehydratase: AY601_2123, AY601_5079, AY601_5082.
3) dTDP-4-oxo-6-deoxy-D-glucose <=> dTDP-4-dehydro-beta-L-rhamnose (R06514, EC 5.1.3.13). Catalysed by dTDP-4-dehydrorhamnose 3,5-epimerase: AY601_3821.
4) dTDP-4-dehydro-beta-L-rhamnose <=> dTDP-L-rhamnose. dTDP-L-rhamnose + NADP+ <=> dTDP-4-dehydro-beta-L-rhamnose + NADPH + H+ (R02777, EC 1.1.1.133). Catalysed by dTDP-4-dehydrorhamnose reductase: AY601_2122, AY601_4533, AY601_5019.

Reaction sequence 12:
1) Dimethylallyl diphosphate + Isopentenyl diphosphate <=> Geranyl diphosphate. Dimethylallyl diphosphate + Isopentenyl diphosphate <=> Diphosphate + Geranyl diphosphate (R01658, EC 2.5.1.1). Catalysed by geranylgeranyl diphosphate synthase, type II: AY601_2509.
2) Geranyl diphosphate + Isopentenyl diphosphate <=> trans,trans-Farnesyl diphosphate. Geranyl diphosphate + Isopentenyl diphosphate <=> Diphosphate + trans,trans-Farnesyl diphosphate (R02003, EC 2.5.1.10). Catalysed by geranylgeranyl diphosphate synthase, type II: AY601_2509.
3) trans,trans-Farnesyl diphosphate + Isopentenyl diphosphate <=> Geranylgeranyl diphosphate. trans,trans-Farnesyl diphosphate + Isopentenyl diphosphate <=> Diphosphate + Geranylgeranyl diphosphate (R02061, EC 2.5.1.29). Catalysed by geranylgeranyl diphosphate synthase, type II: AY601_2509.

Reaction sequence 13 (genes listed for only part of it):
1) L-Aspartate <=> 4-Phospho-L-aspartate. Reaction R00480 (AY601_0368, AY601_2185, AY601_2269, AY601_4632), as in step 1 of reaction sequence 7.
2) 4-Phospho-L-aspartate <=> L-Aspartate 4-semialdehyde. Reaction R02291 (AY601_4779), as in step 2 of reaction sequence 7.
3) L-Aspartate 4-semialdehyde <=> (2S,4S)-4-Hydroxy-2,3,4,5-tetrahydrodipicolinate. L-Aspartate 4-semialdehyde + Pyruvate <=> (2S,4S)-4-Hydroxy-2,3,4,5-tetrahydrodipicolinate + H2O (R10147, EC 4.3.3.7). Catalysed by 4-hydroxy-tetrahydrodipicolinate synthase: AY601_0037, AY601_2239.
4) (2S,4S)-4-Hydroxy-2,3,4,5-tetrahydrodipicolinate <=> 2,3,4,5-Tetrahydrodipicolinate. 2,3,4,5-Tetrahydrodipicolinate + NAD+ + H2O <=> (2S,4S)-4-Hydroxy-2,3,4,5-tetrahydrodipicolinate + NADH + H+ (R04198, EC 1.17.1.8). Catalysed by 4-hydroxy-tetrahydrodipicolinate reductase: AY601_2368, AY601_4867. Alternatively: 2,3,4,5-Tetrahydrodipicolinate + NADP+ + H2O <=> (2S,4S)-4-Hydroxy-2,3,4,5-tetrahydrodipicolinate + NADPH + H+ (R04199, EC 1.17.1.8). Catalysed by 4-hydroxy-tetrahydrodipicolinate reductase: AY601_2368, AY601_4867.
5) 2,3,4,5-Tetrahydrodipicolinate <=> LL-2,6-Diaminoheptanedioate. Reaction R07613. No gene is listed for this step.
6) LL-2,6-Diaminoheptanedioate <=> meso-2,6-Diaminoheptanedioate (R02735, EC 5.1.1.7). Catalysed by diaminopimelate epimerase: AY601_3913.
7) meso-2,6-Diaminoheptanedioate <=> L-Lysine. meso-2,6-Diaminoheptanedioate <=> L-Lysine + CO2 (R00451, EC 4.1.1.20). Catalysed by diaminopimelate decarboxylase: AY601_2268.

Reaction sequence 14 (genes listed for only part of it):
1) Phosphoenolpyruvate + D-Erythrose 4-phosphate <=> 2-Dehydro-3-deoxy-D-arabino-heptonate 7-phosphate. Reaction R01826. No gene is listed for this step.
2) 2-Dehydro-3-deoxy-D-arabino-heptonate 7-phosphate <=> 3-Dehydroquinate. 2-Dehydro-3-deoxy-D-arabino-heptonate 7-phosphate <=> 3-Dehydroquinate + Orthophosphate (R03083, EC 4.2.3.4). Catalysed by 3-dehydroquinate synthase: AY601_2965.
3) 3-Dehydroquinate <=> 3-Dehydroshikimate. 3-Dehydroquinate <=> 3-Dehydroshikimate + H2O (R03084, EC 4.2.1.10). Catalysed by 3-dehydroquinate dehydratase II: AY601_1424.
4) 3-Dehydroshikimate <=> Shikimate. Reaction R02413. No gene is listed for this step.
5) Shikimate <=> Shikimate 3-phosphate. ATP + Shikimate <=> ADP + Shikimate 3-phosphate (R02412, EC 2.7.1.71). Catalysed by shikimate kinase: AY601_4774.
6) Shikimate 3-phosphate <=> 5-O-(1-Carboxyvinyl)-3-phosphoshikimate. Phosphoenolpyruvate + Shikimate 3-phosphate <=> Orthophosphate + 5-O-(1-Carboxyvinyl)-3-phosphoshikimate (R03460, EC 2.5.1.19). Catalysed by 3-phosphoshikimate 1-carboxyvinyltransferase: AY601_2978.
7) 5-O-(1-Carboxyvinyl)-3-phosphoshikimate <=> Chorismate. 5-O-(1-Carboxyvinyl)-3-phosphoshikimate <=> Chorismate + Orthophosphate (R01714, EC 4.2.3.5). Catalysed by chorismate synthase: AY601_2979.

Reaction sequence 15 (genes listed for only part of it):
1) Ammonia <=> L-Glutamine. ATP + L-Glutamate + Ammonia <=> ADP + Orthophosphate + L-Glutamine (R00253, EC 6.3.1.2). Catalysed by glutamine synthetase: AY601_0347, AY601_1438.
2) L-Glutamine <=> Carbamoyl phosphate. 2 ATP + L-Glutamine + HCO3- + H2O <=> 2 ADP + Orthophosphate + L-Glutamate + Carbamoyl phosphate (R00575, EC 6.3.5.5). Catalysed by carbamoyl-phosphate synthase large subunit: AY601_4000; carbamoyl-phosphate synthase small subunit: AY601_3543.
3) Carbamoyl phosphate <=> L-Citrulline. Carbamoyl phosphate + L-Ornithine <=> Orthophosphate + L-Citrulline (R01398, EC 2.1.3.3). Catalysed by ornithine carbamoyltransferase: AY601_2776.
4) L-Citrulline <=> N-(L-Arginino)succinate. ATP + L-Citrulline + L-Aspartate <=> AMP + Diphosphate + N-(L-Arginino)succinate (R01954, EC 6.3.4.5). Catalysed by argininosuccinate synthase: AY601_4305.
5) N-(L-Arginino)succinate <=> L-Arginine. N-(L-Arginino)succinate <=> Fumarate + L-Arginine (R01086, EC 4.3.2.1). Catalysed by argininosuccinate lyase: AY601_4313.
6) L-Arginine <=> CO2 + Ammonia. Reaction R13308. No gene is listed for this step.

Reaction sequence 16 (genes listed for only part of it):
1) Acetyl-CoA + Oxaloacetate <=> Citrate. Citrate + CoA <=> Acetyl-CoA + H2O + Oxaloacetate (R00351, EC 2.3.3.1). Catalysed by citrate synthase: AY601_1288.
2) Citrate <=> cis-Aconitate. Citrate <=> cis-Aconitate + H2O (R01325, EC 4.2.1.3). Catalysed by aconitate hydratase A / 2-methylisocitrate dehydratase: AY601_3573.
3) cis-Aconitate <=> Isocitrate. Isocitrate <=> cis-Aconitate + H2O (R01900, EC 4.2.1.3). Catalysed by aconitate hydratase A / 2-methylisocitrate dehydratase: AY601_3573.
4) Isocitrate <=> Glyoxylate. Reaction R00479. No gene is listed for this step.
5) Acetyl-CoA + Glyoxylate => (S)-Malate. Reaction R00472 or R00473 then R10612. No gene is listed for this step.
6) (S)-Malate <=> Oxaloacetate. (S)-Malate + NAD+ <=> Oxaloacetate + NADH + H+ (R00342, EC 1.1.1.37). Catalysed by malate dehydrogenase: AY601_3407.

Reaction sequence 17 (genes listed for only part of it):
1) D-Glucose 1-phosphate <=> ADP-glucose. ATP + D-Glucose 1-phosphate <=> Diphosphate + ADP-glucose (R00948, EC 2.7.7.27). Catalysed by glucose-1-phosphate adenylyltransferase: AY601_0226.
2) ADP-glucose <=> Amylose. ADP-glucose + Amylose <=> ADP + Amylose (R02421, EC 2.4.1.21). Catalysed by starch synthase: AY601_0225, AY601_3989.
3) Amylose <=> Starch (R02110, EC 2.4.1.18). Catalysed by 1,4-alpha-glucan branching enzyme: AY601_0045.
4) Starch <=> Maltodextrin. Reaction R11261. No gene is listed for this step.
5) Maltodextrin <=> 1-alpha-D-[(1->4)-alpha-D-Glucosyl](n-1)-alpha-D-glucopyranoside. Reaction R01824. No gene is listed for this step.
6) 1-alpha-D-[(1->4)-alpha-D-Glucosyl](n-1)-alpha-D-glucopyranoside <=> alpha,alpha-Trehalose. 1-alpha-D-[(1->4)-alpha-D-Glucosyl](n-1)-alpha-D-glucopyranoside + H2O <=> alpha,alpha-Trehalose + Maltodextrin (R11256, EC 3.2.1.141). Catalysed by maltooligosyltrehalose trehalohydrolase: AY601_1561.

Reaction sequence 18:
1) Chorismate <=> Prephenate (R01715, EC 5.4.99.5). Catalysed by chorismate mutase: AY601_2977.
2) Prephenate <=> Phenylpyruvate. Prephenate <=> Phenylpyruvate + H2O + CO2 (R01373, EC 4.2.1.51). Catalysed by prephenate dehydratase: AY601_2976.
3) Phenylpyruvate <=> L-Phenylalanine. L-Phenylalanine + 2-Oxoglutarate <=> Phenylpyruvate + L-Glutamate (R00694, EC 2.6.1.1, 2.6.1.9). Catalysed by aspartate aminotransferase: AY601_0652, AY601_2983, AY601_4314; histidinol-phosphate aminotransferase: AY601_0125; aspartate aminotransferase: AY601_1810.

Reaction sequence 19 (genes listed for only part of it):
1) Lycopene <=> gamma-Carotene. Reaction R05341. No gene is listed for this step.
2) gamma-Carotene <=> beta-Carotene. Reaction R03824. No gene is listed for this step.
3) beta-Carotene <=> beta-Cryptoxanthin. beta-Carotene + 2 Reduced ferredoxin + H+ + Oxygen <=> beta-Cryptoxanthin + 2 Oxidized ferredoxin + H2O (R07558, EC 1.14.15.24). Catalysed by beta-carotene 3-hydroxylase: AY601_1640.
4) beta-Cryptoxanthin <=> Zeaxanthin. beta-Cryptoxanthin + 2 Reduced ferredoxin + H+ + Oxygen <=> Zeaxanthin + 2 Oxidized ferredoxin + H2O (R07559, EC 1.14.15.24). Catalysed by beta-carotene 3-hydroxylase: AY601_1640.

Further reactions:
  3-Oxo-OPC8-CoA <=> OPC6-CoA. OPC6-CoA + Acetyl-CoA <=> CoA + 3-Oxo-OPC8-CoA (R07891, EC 2.3.1.16). Catalysed by acetyl-CoA acyltransferase: AY601_4686.
  3-Oxo-OPC6-CoA <=> OPC4-CoA. OPC4-CoA + Acetyl-CoA <=> CoA + 3-Oxo-OPC6-CoA (R07895, EC 2.3.1.16). Catalysed by acetyl-CoA acyltransferase: AY601_4686.
  3-Oxo-OPC4-CoA <=> (+)-7-Isojasmonic acid CoA. (+)-7-Isojasmonic acid CoA + Acetyl-CoA <=> CoA + 3-Oxo-OPC4-CoA (R07899, EC 2.3.1.16). Catalysed by acetyl-CoA acyltransferase: AY601_4686.
  Acetyl-CoA <=> Acetoacetyl-CoA. 2 Acetyl-CoA <=> CoA + Acetoacetyl-CoA (R00238, EC 2.3.1.16, 2.3.1.9). Catalysed by acetyl-CoA C-acetyltransferase: AY601_0390; acetyl-CoA acyltransferase: AY601_4686.
  trans-Anhydromevalonate 5-phosphate <=> Isopentenyl phosphate. trans-Anhydromevalonate 5-phosphate <=> Isopentenyl phosphate + CO2 (R12895, EC 4.1.1.126). Catalysed by flavin prenyltransferase: AY601_0355.
  1,4-Dihydroxy-2-naphthoyl-CoA <=> 1,4-Dihydroxy-2-naphthoate. 1,4-Dihydroxy-2-naphthoyl-CoA + H2O <=> 1,4-Dihydroxy-2-naphthoate + CoA (R07262, EC 3.1.2.28). Catalysed by 1,4-dihydroxy-2-naphthoyl-CoA hydrolase: AY601_4259.
  Hydrogen peroxide <=> Oxygen. 2 Hydrogen peroxide <=> Oxygen + 2 H2O (R00009, EC 1.11.1.6). Catalysed by catalase: AY601_2180, AY601_2962, AY601_4153.
  Glycine <=> L-Serine. 5,10-Methylenetetrahydrofolate + Glycine + H2O <=> Tetrahydrofolate + L-Serine (R00945, EC 2.1.2.1). Catalysed by glycine hydroxymethyltransferase: AY601_4577.
  Hydroxypyruvate <=> D-Glycerate. D-Glycerate + NAD+ <=> Hydroxypyruvate + NADH + H+ (R01388, EC 1.1.1.26). Catalysed by glyoxylate reductase: AY601_2275.
  Glycine <=> Ammonia. Glycine + Tetrahydrofolate + NAD+ <=> 5,10-Methylenetetrahydrofolate + Ammonia + CO2 + NADH + H+ (R01221, EC 1.4.1.27). Catalysed by glycine cleavage system P protein (glycine dehydrogenase): AY601_4750; dihydrolipoyl dehydrogenase: AY601_0334, AY601_4705; glycine cleavage system T protein (aminomethyltransferase): AY601_3778; glycine cleavage system H protein: AY601_4602.
  Demethylmenaquinol <=> Menaquinol. Demethylmenaquinol + S-Adenosyl-L-methionine <=> Menaquinol + S-Adenosyl-L-homocysteine (R09736, EC 2.1.1.163). Catalysed by demethylmenaquinone methyltransferase / 2-methoxy-6-polyprenyl-1,4-benzoquinol methylase: AY601_3378.
  4-Hydroxybenzoate + all-trans-Polyprenyl diphosphate <=> 4-Hydroxy-3-polyprenylbenzoate. all-trans-Polyprenyl diphosphate + 4-Hydroxybenzoate <=> 4-Hydroxy-3-polyprenylbenzoate + Diphosphate (R05000, EC 2.5.1.39). Catalysed by 4-hydroxybenzoate polyprenyltransferase: AY601_3380.
  4-Hydroxy-3-polyprenylbenzoate <=> 2-Polyprenylphenol. 2-Polyprenylphenol + CO2 <=> 4-Hydroxy-3-polyprenylbenzoate (R04985, EC 4.1.1.98). Catalysed by 4-hydroxy-3-polyprenylbenzoate decarboxylase: AY601_0379; flavin prenyltransferase: AY601_0355.
  2-Methoxy-6-all-trans-polyprenyl-1,4-benzoquinol <=> 5-Methoxy-2-methyl-3-(all-trans-polyprenyl)benzene-1,4-diol. S-Adenosyl-L-methionine + 2-Methoxy-6-all-trans-polyprenyl-1,4-benzoquinol <=> S-Adenosyl-L-homocysteine + 5-Methoxy-2-methyl-3-(all-trans-polyprenyl)benzene-1,4-diol (R09737, EC 2.1.1.201). Catalysed by demethylmenaquinone methyltransferase / 2-methoxy-6-polyprenyl-1,4-benzoquinol methylase: AY601_3378.
  D-Fructose 6-phosphate <=> D-Mannose 6-phosphate. D-Mannose 6-phosphate <=> D-Fructose 6-phosphate (R00772, EC 5.3.1.8). Catalysed by mannose-6-phosphate isomerase: AY601_4961.
  D-Mannose 6-phosphate <=> D-Mannose 1-phosphate (R01818, EC 5.4.2.8). Catalysed by phosphomannomutase: AY601_3085.
  D-Mannose 1-phosphate <=> GDP-mannose. GTP + D-Mannose 1-phosphate <=> Diphosphate + GDP-mannose (R00885, EC 2.7.7.13). Catalysed by mannose-1-phosphate guanylyltransferase: AY601_1302, AY601_2125.
  L-Galactose <=> L-Galactono-1,4-lactone. L-Galactose + NAD+ <=> L-Galactono-1,4-lactone + NADH + H+ (R07675, EC 1.1.1.122). Catalysed by D-threo-aldose 1-dehydrogenase: AY601_2631.
  Uroporphyrinogen III <=> Precorrin 2. 2 S-Adenosyl-L-methionine + Uroporphyrinogen III <=> 2 S-Adenosyl-L-homocysteine + Precorrin 2 (R03194, EC 2.1.1.107). Catalysed by uroporphyrin-III C-methyltransferase: AY601_2449, AY601_4663.
  Anthraniloyl-CoA <=> 2-Methylquinolin-4-ol. Anthraniloyl-CoA + 2 Malonyl-CoA <=> 2-Methylquinolin-4-ol + 3 CO2 + 3 CoA (R12049, EC 2.3.1.-). Catalysed by acyl carrier protein: AY601_0168, AY601_2495, AY601_3526, AY601_4325.
  Indoleglycerol phosphate <=> Indole. Indoleglycerol phosphate <=> Indole + D-Glyceraldehyde 3-phosphate (R02340, EC 4.2.1.20). Catalysed by tryptophan synthase alpha chain: AY601_0318; tryptophan synthase beta chain: AY601_0317.
  L-Methionine <=> S-Adenosyl-L-methionine. Orthophosphate + Diphosphate + S-Adenosyl-L-methionine <=> ATP + L-Methionine + H2O (R00177, EC 2.5.1.6). Catalysed by S-adenosylmethionine synthetase: AY601_4431.
  O-Phospho-L-serine <=> N-[(2S)-2-Amino-2-carboxyethyl]-L-glutamate. O-Phospho-L-serine + L-Glutamate <=> N-[(2S)-2-Amino-2-carboxyethyl]-L-glutamate + Orthophosphate (R11705, EC 2.5.1.140). Catalysed by N-(2-amino-2-carboxyethyl)-L-glutamate synthase: AY601_2105, AY601_2230, AY601_2774.
  3-Phosphonopyruvate <=> Phosphonoacetaldehyde. 3-Phosphonopyruvate <=> Phosphonoacetaldehyde + CO2 (R04053, EC 4.1.1.82). Catalysed by phosphonopyruvate decarboxylase: AY601_0433.
  L-Serine <=> O-Acetyl-L-serine. L-Serine + Acetyl-CoA <=> O-Acetyl-L-serine + CoA (R00586, EC 2.3.1.30). Catalysed by serine O-acetyltransferase: AY601_2387.
  Serotonin <=> N-Acetylserotonin. Acetyl-CoA + Serotonin <=> CoA + N-Acetylserotonin (R02911, EC 2.3.1.87). Catalysed by aralkylamine N-acetyltransferase: AY601_2531.
  alpha-Carotene <=> Zeinoxanthin. alpha-Carotene + 2 Reduced ferredoxin + H+ + Oxygen <=> Zeinoxanthin + 2 Oxidized ferredoxin + H2O (R07530, EC 1.14.15.24). Catalysed by beta-carotene 3-hydroxylase: AY601_1640.
  Canthaxanthin <=> Phoenicoxanthin. Canthaxanthin + 2 Reduced ferredoxin + H+ + Oxygen <=> Phoenicoxanthin + 2 Oxidized ferredoxin + H2O (R07568, EC 1.14.15.24). Catalysed by beta-carotene 3-hydroxylase: AY601_1640.
  Phoenicoxanthin <=> Astaxanthin. Phoenicoxanthin + 2 Reduced ferredoxin + H+ + Oxygen <=> Astaxanthin + 2 Oxidized ferredoxin + H2O (R07572, EC 1.14.15.24). Catalysed by beta-carotene 3-hydroxylase: AY601_1640.
  L-Arogenate <=> L-Phenylalanine. L-Arogenate <=> L-Phenylalanine + H2O + CO2 (R00691, EC 4.2.1.51). Catalysed by prephenate dehydratase: AY601_2976.
  Cadaverine => N-Hydroxycadaverine. Cadaverine + FADH2 + Oxygen <=> N-Hydroxycadaverine + FAD + H2O (R13598, EC 1.14.13.-). Catalysed by putrescine/cadaverine/1,3-diaminopropane N-hydroxylase: AY601_0900.
  L-Histidine => Hercynine. L-Histidine + 3 S-Adenosyl-L-methionine + H+ <=> Hercynine + 3 S-Adenosyl-L-homocysteine (R01169, EC 2.1.1.44). Catalysed by L-histidine Nalpha-methyltransferase: AY601_2311.
  trans,trans-Farnesyl diphosphate <=> di-trans,poly-cis-Undecaprenyl diphosphate. trans,trans-Farnesyl diphosphate + 8 Isopentenyl diphosphate <=> di-trans,poly-cis-Undecaprenyl diphosphate + 8 Diphosphate (R06447, EC 2.5.1.31). Catalysed by undecaprenyl diphosphate synthase: AY601_3370.
  trans,trans-Farnesyl diphosphate <=> all-trans-Octaprenyl diphosphate. trans,trans-Farnesyl diphosphate + 5 Isopentenyl diphosphate <=> all-trans-Octaprenyl diphosphate + 5 Diphosphate (R09248, EC 2.5.1.90). Catalysed by octaprenyl-diphosphate synthase: AY601_3666.
  Acyl-carrier protein + Malonyl-CoA <=> Malonyl-[acyl-carrier protein]. Malonyl-CoA + Acyl-carrier protein <=> CoA + Malonyl-[acyl-carrier protein] (R01626, EC 2.3.1.39). Catalysed by [acyl-carrier-protein] S-malonyltransferase: AY601_4382.

The pathway described above: Biosynthesis of secondary metabolites - Pedobacter cryoconitis
KEGG pathway pcm01110
Class: Pathway map
